NAD metabolism in Campylobacter jejuni subsp jejuni D2600
Subsystem of AGORA2 Campylobacter jejuni subsp jejuni D2600, a genome-scale metabolic model of Campylobacter jejuni subsp jejuni D2600, version 2.01. It holds 12 reactions and 11 genes.

reaction | equation | compartment | EC | gene rule | PMID
NADK: NAD Kinase | ATP + Nicotinamide adenine dinucleotide -> ADP + proton + Nicotinamide adenine dinucleotide phosphate | cytosol | 2.7.1.23 | KY3_RS03055 | -
NADK2: NAD kinase (dTTP) | dTTP + Nicotinamide adenine dinucleotide -> dTDP + proton + Nicotinamide adenine dinucleotide phosphate | cytosol | 2.7.1.23 | KY3_RS03055 | -
NMNAT: nicotinamide-nucleotide adenylyltransferase | ATP + proton + NMN -> Nicotinamide adenine dinucleotide + Diphosphate | cytosol | 2.7.7.1, 2.7.7.18 | KY3_RS02405 | -
NMNPH: NMN phosphatase | ADP + proton + NMN -> ATP + N-Ribosylnicotinamide | cytosol | 3.1.3.2 | KY3_RS07355 | -
PNP: Purine-Nucleoside Phosphorylase | hydrogenphosphate + N-Ribosylnicotinamide <-> proton + Nicotinamide + alpha-D-Ribose 1-phosphate | cytosol | 2.4.2.-, 2.4.2.1 | WP_002853142.1 | -
NNAM: nicotinamidase | Water + Nicotinamide -> Nicotinate + Ammonium | cytosol | 3.5.1.19 | KY3_RS03450 | -
NAPRT: NAPRTase | proton + Nicotinate + 5-Phospho-alpha-D-ribose 1-diphosphate -> Nicotinate D-ribonucleotide + Diphosphate | cytosol | 2.4.2.11 | WP_002868205.1 or WP_002852389.1 or KY3_RS05725 | -
NNATr: Nicotinate-Nucleotide Adenylyltransferase | ATP + proton + Nicotinate D-ribonucleotide -> Deamino-NAD+ + Diphosphate | cytosol | 2.7.7.1, 2.7.7.18 | 1093789.3.1215_4.peg | -
NADS1: NAD synthase (nh3) | ATP + Deamino-NAD+ + Ammonium -> AMP + proton + Nicotinamide adenine dinucleotide + Diphosphate | cytosol | 6.3.1.5, 6.3.5.1 | 1093789.3.206.peg | -
NADS2: NAD Synthase (Glutamine-Hydrolysing) | ATP + Deamino-NAD+ + L-glutamine + Water -> AMP + L-glutamate + proton + Nicotinamide adenine dinucleotide + Diphosphate | cytosol | 6.3.5.1 | WP_002858611.1 | -
NNDMBRT: Nicotinate-nucleotide dimethylbenzimidazole phosphoribosyltransferase | 5,6-Dimethylbenzimidazole + Nicotinate D-ribonucleotide -> N1-(5-Phospho-alpha-D-ribosyl)-5,6-dimethylbenzimidazole + proton + Nicotinate | cytosol | 2.4.2.21 | - | -
NP1_r: nucleotide phosphatase | proton + Nicotinate + alpha-D-Ribose 1-phosphate <-> Nicotinate D-ribonucleoside + hydrogenphosphate | cytosol | 2.4.2.1 | WP_002853142.1 | -